One subsystem of output_pathwaytools_sf301 (PaulineGHG/aucomana), a genome-scale metabolic model of an organism or community that the file does not name: 6 reactions and 9 genes.

1. enolase
   2-phospho-D-glycerate ⇌ H2O + phosphoenolpyruvate  (cytosol)
   Genes: SF2794

2. pyruvate kinase I
   H+ + phosphoenolpyruvate + ADP → ATP + pyruvate  (cytosol)
   Genes: (SF1864) or (SF1705)

3. glyceraldehyde-3-phosphate dehydrogenase A
   D-glyceraldehyde 3-phosphate + phosphate + NAD+ ⇌ H+ + 3-phospho-D-glyceroyl phosphate + NADH  (cytosol)
   Genes: (SF1796) or (SF1444) or (SF1795)

4. phosphoglycerate kinase
   3-phospho-D-glycerate + ATP ⇌ 3-phospho-D-glyceroyl phosphate + ADP  (cytosol)
   Genes: SF2911

5. glucose-6-phosphate dehydrogenase
   D-glucopyranose 6-phosphate + NADP+ → 6-phospho D-glucono-1,5-lactone + NADPH + H+  (cytosol)
   Genes: SF1862

6. phosphoglyceromutase 1
   2-phospho-D-glycerate ⇌ 3-phospho-D-glycerate  (cytosol)
   Genes: SF0549

Subsystem: Entner-Doudoroff pathway I